RA10 (SystemsBioinformatics/pub-data): acetylene degradation
Organism: Pseudomonas putida KT2440
3 reactions and 3 genes.

1. phosphotransacetylase;phosphate acetyltransferase (PHOSACETYLTRANS-RXN), EC 2.3.1.8
   acetyl-CoA + phosphate <=> acetyl phosphate + coenzyme A  (system)
   Genes: PP_0774

2. acetate kinase (ACETATEKIN-RXN), EC 2.7.2.1
   acetate + ATP <=> acetyl phosphate + ADP  (system)
   Genes: PP_1457

3. alcohol dehydrogenase;ethanol dehydrogenase;NAD-dependent alcohol dehydrogenase;ethanol:NAD+ oxidoreductase (ALCOHOL-DEHYDROG-RXN), EC 1.1.1.1
   ethanol + NAD+ <=> acetaldehyde + NADH + H+  (system)
   Genes: PP_3839

Genes: PP_0774, PP_1457, PP_3839